Methionine and cysteine metabolism in Dorea formicigenerans ATCC 27755
Subsystem of AGORA2 Dorea formicigenerans ATCC 27755, a genome-scale metabolic model of Dorea formicigenerans ATCC 27755, version 2.01. It holds 16 reactions and 22 genes.

1. S-adenosylhomocysteine nucleosidase reversible, EC 3.2.2.9
   S-Adenosyl-L-homocysteine + H2O <=> Adenine + S-Ribosyl-L-homocysteine  (cytosol)
   Genes: g.1356.peg.1062 and g.1356.peg.1062
   MetaNetX MNXR579

2. S-ribosylhomocysteine cleavage enzyme, EC 4.4.1.21
   S-Ribosyl-L-homocysteine => 4,5-dihydroxy-2,3-pentanedione + L-homocysteine  (cytosol)
   Genes: g.1356.peg.456
   MetaNetX MNXR4623

3. O-Acetyl-L-homoserine acetate-lyase, EC 2.5.1.49
   O-Acetyl-L-homoserine + Reduced thioredoxin + thiosulfate(2-) <=> Acetate + H+ + L-homocysteine + Sulfite + Oxidized thioredoxin  (cytosol)
   Genes: 411461.4.peg.1346 or 411461.4.peg.2685 or 411461.4.peg.2946
   MetaNetX MNXR93985

4. cysteine synthase (Thiosulfate), EC 2.5.1.47
   O-Acetyl-L-serine + Reduced thioredoxin + thiosulfate(2-) <=> Acetate + L-cysteine + H+ + Sulfite + Oxidized thioredoxin  (cytosol)
   Genes: 411461.4.peg.2142
   MetaNetX MNXR82091

5. Cysteine Desulfhydrase, EC 4.4.1.1
   L-cysteine + H2O => Hydrogen sulfide + Ammonium + Pyruvate  (cytosol)
   Genes: g.1356.peg.1307
   MetaNetX MNXR82085

6. O-acetylhomoserine (thiol)-lyase, EC 2.5.1.49
   O-Acetyl-L-homoserine + Hydrogen sulfide => Acetate + H+ + L-homocysteine  (cytosol)
   Genes: 411461.4.2946.peg
   MetaNetX MNXR30666

7. Cystathionine Beta-Synthase, EC 4.2.1.22
   L-homocysteine + L-serine => L-cystathionine + H2O  (cytosol)
   Genes: 411461.4.2142_5.peg
   Rhea 10115; KEGG R01290; MetaNetX MNXR97019

8. Methionine Synthase, EC 2.1.1.13
   5-Methyltetrahydrofolate + L-homocysteine => H+ + L-methionine + 5,6,7,8-Tetrahydrofolate  (cytosol)
   Genes: 411461.4.83.peg
   Rhea 11175; KEGG R00946; MetaNetX MNXR101481

9. Methionine Adenosyltransferase, EC 2.5.1.6
   ATP + H2O + L-methionine => S-Adenosyl-L-methionine + phosphate + Diphosphate  (cytosol)
   Genes: g.1356.peg.2725
   Rhea 21083; KEGG R00177; MetaNetX MNXR101407

10. cysteine synthase, EC 2.5.1.47
   O-Acetyl-L-serine + Hydrogen sulfide => Acetate + L-cysteine + H+  (cytosol)
   Genes: 411461.4.2142_5.peg
   MetaNetX MNXR30965

11. O-succinylhomoserine lyase (H2S), irreversible, EC 4.2.99.9
   Hydrogen sulfide + O-Succinyl-L-homoserine => H+ + L-homocysteine + Succinate  (cytosol)
   Genes: g.1356.peg.1049 or g.1356.peg.2771 or g.1356.peg.118
   MetaNetX MNXR32404

12. homoserine O-trans-acetylase, EC 2.3.1.31
   Acetyl-CoA + L-homoserine <=> O-Acetyl-L-homoserine + CoA  (cytosol)
   Genes: 411461.4.1576.peg
   MetaNetX MNXR3046

13. 3-Mercaptolactate:NAD+ Oxidoreductase, EC 1.1.1.27
   3-Mercaptolactate + NAD+ <=> H+ + 3-mercaptopyruvate + NADH  (cytosol)
   Genes: g.1356.peg.234
   MetaNetX MNXR69411

14. 3-Mercaptopyruvate Sulfurtransferase, EC 2.8.1.2
   hydrogen cyanide + 3-mercaptopyruvate => H+ + Pyruvate + thiocyanate  (cytosol)
   Genes: g.1356.peg.1488
   KEGG R03106; MetaNetX MNXR101422

15. Serine acetyltransferase (EC 2.3.1.30)
   Acetyl-CoA + L-serine => O-Acetyl-L-serine + CoA  (cytosol)
   Genes: 411461.4.687_1.peg
   MetaNetX MNXR4808

16. L-Serine Ammonia-Lyase Ec:4.3.1.17
   L-serine => Ammonium + Pyruvate  (cytosol)
   Genes: (g.1356.peg.2945 or g.1356.peg.1947) and (g.1356.peg.2489 or g.1356.peg.1168)
   MetaNetX MNXR84190

Genes: g.1356.peg.1062, 411461.4.2946.peg, 411461.4.peg.1346, 411461.4.peg.2685, 411461.4.peg.2946, g.1356.peg.1307, 411461.4.2142_5.peg, 411461.4.peg.2142, 411461.4.1576.peg, g.1356.peg.234, g.1356.peg.1488, g.1356.peg.2725, 411461.4.83.peg, g.1356.peg.456, 411461.4.687_1.peg, g.1356.peg.1049, g.1356.peg.2771, g.1356.peg.118, g.1356.peg.2945, g.1356.peg.1947, g.1356.peg.2489, g.1356.peg.1168